Valine, leucine, and isoleucine metabolism in Homo sapiens
Subsystem of blankName (saracardoso/Metabolic_Models), a genome-scale metabolic model of Homo sapiens. It holds 52 reactions and 48 genes.

1. MAR03747, EC 2.6.1.42
   AKG + valine -> 3-methyl-2-oxobutyrate + glutamate  (cytosol)
   Genes: BCAT1
   KEGG R01214; MetaNetX MNXR96230 Closed in the default model.

2. Formation of 2-Hydroxy-Isovalerate, EC 1.1.1.27
   3-methyl-2-oxobutyrate + H+ + NADH <-> NAD+ + 2-Hydroxy-Isovalerate  (cytosol)
   Genes: (LDHB and LDHA) or LDHB or LDHA or UEVLD or LDHC or LDHAL6A or LDHAL6B
   Evidence: PMID 1429566

3. MAR03777, EC 2.6.1.42
   AKG + isoleucine -> 2-oxo-3-methylvalerate + glutamate  (cytosol)
   Genes: BCAT1
   KEGG R01090; MetaNetX MNXR96228

4. Formation of 2-Hydroxy-3-Methyl-Valerate, EC 1.1.1.27
   2-oxo-3-methylvalerate + H+ + NADH <-> NAD+ + 2-Hydroxy-3-Methyl-Valerate  (cytosol)
   Genes: (LDHB and LDHA) or LDHB or LDHA or UEVLD or LDHC or LDHAL6A or LDHAL6B
   Evidence: PMID 1429566

5. MAR04797, EC 1.2.1.3
   2-methyl-3-oxopropanoate + H2O + NAD+ -> 2 H+ + methylmalonate + NADH  (cytosol)
   Genes: ALDH3A2 or ALDH2 or ALDH1B1 or ALDH9A1 or ALDH7A1
   Evidence: PMID 10947204, 10989432, 1527093, 16683190, 8120000, 8155713, 8634152, 9787093
   KEGG R03869; MetaNetX MNXR105358, MNXR95762 Closed in the default model.

6. MAR06923, EC 2.6.1.42, 2.6.1.6
   AKG + leucine -> 4-methyl-2-oxopentanoate + glutamate  (cytosol)
   Genes: BCAT1
   KEGG R01090; MetaNetX MNXR96229

7. MAR06924, EC 1.13.11.-
   4-methyl-2-oxopentanoate + O2 -> beta-hydroxy-beta-methylbutyrate + CO2  (cytosol)
   Genes: ALOXE3 or ALOX12B or IDO2
   Evidence: PMID 11027593, 11027593, 11027593, 11027593
   MetaNetX MNXR103504

8. MAR03769, EC 1.3.8.4
   3-methylcrotonyl-CoA + ubiquinol -> isovaleryl-CoA + ubiquinone  (mitochondria)
   Genes: IVD
   Evidence: PMID 3597357, 9214289
   KEGG R04095; MetaNetX MNXR95318 Closed in the default model.

9. MAR03773, EC 6.4.1.4
   3-methylcrotonyl-CoA + ATP + HCO3- -> 3-methylglutaconyl-CoA + ADP + H+ + Pi  (mitochondria)
   Genes: MCCC1 and MCCC2
   Evidence: PMID 11401427
   KEGG R04138; MetaNetX MNXR101411

10. MAR03775, EC 4.2.1.18
   3-methylglutaconyl-CoA + H2O <-> HMG-CoA  (mitochondria)
   Genes: AUH
   Evidence: PMID 3071703
   KEGG R02085; MetaNetX MNXR101513, MNXR107307

11. Formation of 3-Methyl-Glutaconate
   3-methylglutaconyl-CoA + H2O -> CoA + H+ + 3-Methyl-Glutaconate  (mitochondria)
   Evidence: PMID 7603789 Closed in the default model.

12. MAR03790, EC 1.2.3.1
   2-methyl-3-oxopropanoate + H2O + O2 -> H+ + H2O2 + methylmalonate  (cytosol)
   Genes: AOX1
   Evidence: PMID 11569919, 16143537
   KEGG R03871; MetaNetX MNXR105359, MNXR108490 Closed in the default model.

13. Glycine N-Acyltransferase, Phenylacetate, EC 2.3.1.13
   glycine + phenylacetyl-CoA -> CoA + H+ + Phenylacetylglycine_phacgly  (cytosol) Closed in the default model.

14. Formation of 3-Hydroxy-3-Methyl-Glutarate
   H2O + HMG-CoA -> CoA + H+ + 3-Hydroxy-3-Methyl-Glutarate  (cytosol)
   Evidence: PMID 11755680, 20470824

15. Formation of 3-Methyl-Glutarate
   H+ + NADPH + 3-Methyl-Glutaconate -> NADP+ + 3-Methyl-Glutarate  (cytosol)
   Evidence: PMID 20882351, 21050883 Closed in the default model.

16. Formation of 3-Hydroxy-Isovalerate
   H2O + 3-Hydroxyisovaleryl Coenzyme A -> CoA + H+ + 3-Hydroxyisovaleric Acid  (mitochondria)
   Evidence: PMID 4684367, 7116632 Closed in the default model.

17. MAR03206, EC 2.3.1.16
   2-methylacetoacetyl-CoA + CoA -> acetyl-CoA + propanoyl-CoA  (mitochondria)
   Genes: HADHA and HADHB and ACAA2
   Evidence: PMID 10064897, 1121274, 15043762, 2575092, 6378901, 7958339
   KEGG R00927; MetaNetX MNXR95195

18. Acetylation of Isoleucine
   acetyl-CoA + isoleucine -> CoA + H+ + Acetyl Isoleucine (Chemspider Id: 9964364)  (mitochondria)
   Evidence: PMID 24816252 Closed in the default model.

19. Acetylation of Leucine
   acetyl-CoA + leucine -> CoA + H+ + N-Acetylleucine  (mitochondria)
   Evidence: PMID 24816252 Closed in the default model.

20. MAR03208, EC 6.4.1.3
   ATP + HCO3- + propanoyl-CoA -> ADP + H+ + methylmalonyl-CoA + Pi  (mitochondria)
   Genes: PCCB and PCCA
   Evidence: PMID 2740237, 6765947
   Rhea 43661, 43660; KEGG R01859; MetaNetX MNXR103100

21. MAR03213, EC 5.1.99.1
   methylmalonyl-CoA -> (R)-methylmalonyl-CoA  (mitochondria)
   Genes: MCEE
   Evidence: PMID 11481338, 2862845, 3071715, 13934211, 11481338
   Rhea 20555, 20553; KEGG R02765; MetaNetX MNXR101657

22. MAR03215, EC 5.4.99.2
   (R)-methylmalonyl-CoA -> succinyl-CoA  (mitochondria)
   Genes: MMUT
   Evidence: PMID 2453061, 6124211, 9285782
   Rhea 22889, 22888; KEGG R00833; MetaNetX MNXR101661

23. MAR08787, EC 4.1.1.9
   H+ + methylmalonyl-CoA -> CO2 + propanoyl-CoA  (mitochondria)
   Genes: MLYCD
   KEGG R00923; MetaNetX MNXR101656

24. MAR03211, EC 1.3.8.7
   propanoyl-CoA + ubiquinone -> acrylyl-CoA + ubiquinol  (mitochondria)
   Genes: ACADM
   Evidence: PMID 10502673, 3597357, 4062874
   KEGG R00924; MetaNetX MNXR103101

25. MAR03796, EC 6.2.1.1, 6.2.1.17
   AMP + H+ + propanoyl-CoA -> CoA + propinol adenylate  (mitochondria)
   Genes: ACSS3 or ACSS2 or ACSS1
   Evidence: PMID 10843999, 1924964, 2009071, 2884217, 7341659
   KEGG R00926; MetaNetX MNXR105315, MNXR106754 Closed in the default model.

26. (S)-Methylmalonyl Coenzyme A Hydrolase, EC 3.1.2.17
   H2O + methylmalonyl-CoA -> CoA + H+ + methylmalonate  (mitochondria)
   Evidence: PMID 3071714, 6885824
   MetaNetX MNXR105351 Closed in the default model.

27. MAR03763, EC 3.1.2.17, 1.2.1.18
   CoA + H+ + methylmalonate -> (R)-methylmalonyl-CoA + H2O  (mitochondria)
   Genes: ALDH6A1
   Evidence: PMID 3071714, 6885824
   KEGG R02764; MetaNetX MNXR105351

28. MAR03744, EC 2.6.1.42
   AKG + valine -> 3-methyl-2-oxobutyrate + glutamate  (mitochondria)
   Genes: BCAT2
   Evidence: PMID 12234469, 12504794, 8938168, 9681479, 974100
   KEGG R01214; MetaNetX MNXR96230

29. MAR03748, EC 1.2.1.25
   3-methyl-2-oxobutyrate + CoA + NAD+ -> CO2 + isobutyryl-CoA + NADH  (mitochondria)
   Genes: BCKDHB and TMEM91 and BCKDHA
   KEGG R01210; MetaNetX MNXR102173, MNXR107999

30. MAR06417, EC 2.3.1.168
   CoA + S-(2-methylpropanoyl)-dihydrolipoamide <-> dihydrolipoamide + isobutyryl-CoA  (mitochondria)
   Genes: DBT
   Evidence: PMID 9665099, 2699399, 9665099, 2699399
   KEGG R02662; MetaNetX MNXR107649, MNXR97451

31. MAR03751, EC 1.3.8.1, 1.3.99.12
   isobutyryl-CoA + ubiquinone -> methacrylyl-CoA + ubiquinol  (mitochondria)
   Genes: ACADS or ACADSB
   Evidence: PMID 12855692, 6401712, 6874697, 3597357
   KEGG R02660

32. MAR03753, EC 4.2.1.17
   H2O + methacrylyl-CoA -> 3-hydroxyisobutyryl-CoA  (mitochondria)
   Genes: HADHA and EHHADH and ECHS1
   Evidence: PMID 10671535, 12467702
   KEGG R04224; MetaNetX MNXR97885

33. MAR03755, EC 3.1.2.4
   3-hydroxyisobutyryl-CoA + H2O -> 3-hydroxyisobutyrate + CoA + H+  (mitochondria)
   Genes: HIBCH
   Evidence: PMID 11580916, 8188708
   KEGG R03352; MetaNetX MNXR108112

34. MAR03757, EC 1.1.1.31, 1.1.1.35
   3-hydroxyisobutyrate + NAD+ -> 2-methyl-3-oxopropanoate + H+ + NADH  (mitochondria)
   Genes: HSD17B10 or HIBADH or HADH
   Evidence: PMID 10329704, 10989433, 16466957, 16794601, 6773478, 8313870, 8687463
   KEGG R02047; MetaNetX MNXR100634

35. MAR03761, EC 1.2.1.18
   2-methyl-3-oxopropanoate + CoA + NAD+ -> (R)-methylmalonyl-CoA + H+ + NADH  (mitochondria)
   Genes: ALDH6A1
   Evidence: PMID 10989432, 2768248
   KEGG R03381; MetaNetX MNXR101668, MNXR108132

36. MAR03795, EC 1.2.1.27
   2-methyl-3-oxopropanoate + CoA + NAD+ -> CO2 + NADH + propanoyl-CoA  (mitochondria)
   Genes: ALDH6A1
   Evidence: PMID 10989432, 1527093, 2768248, 8120000
   KEGG R00922; MetaNetX MNXR101662

37. MAR08088, EC 2.6.1.22
   2-methyl-3-oxopropanoate + glutamate <-> AKG + L-3-amino-isobutanoate  (mitochondria)
   Genes: ABAT
   KEGG R04188; MetaNetX MNXR108721, MNXR94851

38. MAR03778, EC 2.6.1.42
   AKG + isoleucine -> 2-oxo-3-methylvalerate + glutamate  (mitochondria)
   Genes: BCAT2
   Evidence: PMID 12234469, 12504794, 8938168, 9681479, 974100
   KEGG R01090; MetaNetX MNXR96228, MNXR96229

39. MAR06419, EC 1.2.4.4
   2-oxo-3-methylvalerate + H+ + lipoamide -> CO2 + S-(2-methylbutanoyl)-dihydrolipoamide  (mitochondria)
   Genes: BCKDHB and TMEM91 and BCKDHA
   Evidence: PMID 11839747, 12387880, 15576032
   KEGG R04225; MetaNetX MNXR108745, MNXR94911

40. MAR06420, EC 2.3.1.168
   CoA + S-(2-methylbutanoyl)-dihydrolipoamide -> 2-methylbutyryl-CoA + dihydrolipoamide  (mitochondria)
   Genes: DBT
   Evidence: PMID 1943690
   KEGG R03174; MetaNetX MNXR108002, MNXR97450

41. MAR03783, EC 1.3.8.1, 1.3.99.12
   2-methylbutyryl-CoA + ubiquinone <-> tiglyl-CoA + ubiquinol  (mitochondria)
   Genes: ACADS or ACADSB
   Evidence: PMID 6401712
   KEGG R03172; MetaNetX MNXR108000

42. MAR03785, EC 4.2.1.17
   H2O + tiglyl-CoA -> (S)-3-hydroxy-2-methylbutyryl-CoA  (mitochondria)
   Genes: HADHA and EHHADH and ECHS1
   Evidence: PMID 10671535, 12467702
   KEGG R04204; MetaNetX MNXR97894

43. MAR03823, EC 1.1.1.178, 1.1.1.35
   (S)-3-hydroxy-2-methylbutyryl-CoA + NAD+ <-> 2-methylacetoacetyl-CoA + H+ + NADH  (mitochondria)
   Genes: HSD17B10 or HADH
   Evidence: PMID 10329704, 7639524, 8687463
   KEGG R04203; MetaNetX MNXR100550

44. Formation of 2-Methyl-3-Hydroxy-Butyrate
   (S)-3-hydroxy-2-methylbutyryl-CoA + H2O -> CoA + H+ + 2-Methyl-3-Hydroxy-Butyrate  (mitochondria)
   Evidence: PMID 10755375, 1861461, 8487503 Closed in the default model.

45. MAR03780, EC 1.2.1.25
   2-oxo-3-methylvalerate + CoA + NAD+ -> 2-methylbutyryl-CoA + CO2 + NADH  (mitochondria)
   Genes: BCKDHB and TMEM91 and BCKDHA
   KEGG R03171; MetaNetX MNXR102174, MNXR107999

46. MAR03792, EC 2.6.1.22, 2.6.1.40
   2-methyl-3-oxopropanoate + glutamate <-> AKG + D-3-amino-isobutanoate  (mitochondria)
   Genes: AGXT2 or ABAT
   Evidence: PMID 5773299
   KEGG R02048; MetaNetX MNXR105346

47. MAR03765, EC 2.6.1.42, 2.6.1.6
   AKG + leucine -> 4-methyl-2-oxopentanoate + glutamate  (mitochondria)
   Genes: BCAT2
   Evidence: PMID 12234469, 12504794, 8938168, 9681479, 974100
   KEGG R01090; MetaNetX MNXR96229

48. MAR06421, EC 1.2.4.4
   4-methyl-2-oxopentanoate + H+ + lipoamide -> CO2 + S-(3-methylbutanoyl)-dihydrolipoamide  (mitochondria)
   Genes: BCKDHB and TMEM91 and BCKDHA
   Evidence: PMID 11839747, 12387880, 15576032
   KEGG R01702; MetaNetX MNXR107132, MNXR95029

49. MAR06422, EC 2.3.1.168
   CoA + S-(3-methylbutanoyl)-dihydrolipoamide -> dihydrolipoamide + isovaleryl-CoA  (mitochondria)
   Genes: DBT
   Evidence: PMID 1943690
   KEGG R04097; MetaNetX MNXR108654, MNXR97452

50. MAR03767, EC 1.2.1.25
   4-methyl-2-oxopentanoate + CoA + NAD+ -> CO2 + isovaleryl-CoA + NADH  (mitochondria)
   Genes: BCKDHB and TMEM91 and BCKDHA
   KEGG R01651; MetaNetX MNXR102172, MNXR107999

51. MAR03759, EC 1.2.1.3, 1.2.3.1
   2-methyl-3-oxopropanoate + H2O + NAD+ -> 2 H+ + methylmalonate + NADH  (mitochondria)
   Genes: ALDH3A2 or ALDH2 or ALDH1B1 or AOX1 or ALDH9A1 or ALDH7A1
   Evidence: PMID 10947204, 10989432, 1527093, 16683190, 8120000, 8155713, 8634152, 9787093
   KEGG R03869; MetaNetX MNXR105358, MNXR95762 Closed in the default model.

52. MAR06416, EC 1.2.4.4
   3-methyl-2-oxobutyrate + H+ + lipoamide -> CO2 + S-(2-methylpropanoyl)-dihydrolipoamide  (mitochondria)
   Genes: BCKDHB and TMEM91 and BCKDHA
   Evidence: PMID 11839747, 12387880, 15576032
   KEGG R01701; MetaNetX MNXR107131, MNXR94910

Genes: HADHA, HADHB, ACAA2, PCCB, PCCA, ACADM, MCEE, MMUT, BCAT1, BCAT2, HSD17B10, HIBADH, HADH, ALDH6A1, ALDH3A2, ALDH2, ALDH1B1, ALDH9A1, ALDH7A1, DBT, BCKDHB, TMEM91, BCKDHA, ALOXE3, ALOX12B, IDO2, ABAT, MLYCD, ACADS, ACADSB, EHHADH, ECHS1, HIBCH, AOX1, IVD, MCCC1, MCCC2, AUH, AGXT2, ACSS3, ACSS2, ACSS1, LDHB, LDHA, UEVLD, LDHC, LDHAL6A, LDHAL6B